One subsystem of Pseudomonas putida KT2440 merged with RP_model_1_4 (brsynth/rptools), a genome-scale metabolic model of Pseudomonas putida KT2440: 8 reactions and 9 genes.

- H(+) + NADH + oxaloacetate ⇌ NAD(+) + (S)-malate in the cytoplasm. R29CE564 (EC 1.1.1.299, 1.1.1.37), encoded by MDH_PSEPK. Rhea 21432, 21433; KEGG R00342; MetaNetX MNXR101439.
- CoA + acetoacetyl-CoA → 2 acetyl-CoA in the cytoplasm. R43732CB3_1 (EC 2.3.1.9), encoded by FADA_PSEPK or Q88KS4_PSEPK. Rhea 21036, 21037; KEGG R00238; MetaNetX MNXR95194.
- CoA + acetoacetyl-CoA ⇌ 2 acetyl-CoA in the cytoplasm. R43732CB3_2 (EC 2.3.1.9), encoded by Q88L84_PSEPK. Rhea 21036, 21037; KEGG R00238; MetaNetX MNXR95194.
- H2O + acetyl-CoA + glyoxylate → H(+) + CoA + (S)-malate in the cytoplasm. R59C3623B (EC 2.3.3.9), encoded by MASZ_PSEPK. Rhea 18181, 18182; KEGG R00472; MetaNetX MNXR101347.
- H2O + acetyl-CoA + oxaloacetate → H(+) + CoA + citrate in the cytoplasm. RFA5C4F15 (EC 2.3.3.1, 2.3.3.16, 2.3.3.3), encoded by Q88FA4_PSEPK. Rhea 16845, 16846; KEGG R00351; MetaNetX MNXR96920.
- citrate ⇌ H2O + cis-aconitate in the cytoplasm. RCB2584A5 (EC 4.2.1.3), encoded by Q88KF1_PSEPK or Q88L24_PSEPK. Rhea 10228, 10229; KEGG R01325; MetaNetX MNXR95386.
- H2O + cis-aconitate ⇌ isocitrate in the cytoplasm. R79C39036 (EC 4.2.1.3), encoded by Q88KF1_PSEPK or Q88L24_PSEPK. Rhea 22144, 22145; KEGG R01900; MetaNetX MNXR95387.
- isocitrate → succinate + glyoxylate in the cytoplasm. RC196FD81 (EC 4.1.3.1), encoded by Q88FI0_PSEPK. Rhea 13245, 13246; KEGG R00479; MetaNetX MNXR100789.

Genes: MDH_PSEPK, FADA_PSEPK, Q88KS4_PSEPK, Q88L84_PSEPK, MASZ_PSEPK, Q88KF1_PSEPK, Q88L24_PSEPK, Q88FI0_PSEPK, Q88FA4_PSEPK

Subsystem: seed:Glyoxylate bypass